Biotin Biosynthesis in an organism or community that the file does not name
Subsystem of 2015_07_24_model (marichards/methanococcus), a genome-scale metabolic model of an organism or community that the file does not name. It holds 4 reactions and 4 genes.

1. 6-Carboxyhyxanoate:CoA ligase (AMP-forming), EC 6.2.1.14
   H + CoA + ATP + Pimelate -> PPi + AMP + Pimeloyl-CoA  (cytosol)
   Genes: mmp1575

2. S-Adenosyl-L-methionine:8-amino-7-oxononanoate aminotransferase, EC 2.6.1.62
   S-Adenosyl-L-methionine + 8-Amino-7-oxononanoate <-> 7-8-Diaminononanoate + S-Adenosyl-4-methylthio-2-oxobutanoate  (cytosol)
   Genes: mmp0865

3. 7,8-Diaminononanoate:carbon-dioxide cyclo-ligase, EC 6.3.3.3
   CO2 + ATP + 7-8-Diaminononanoate -> 3 H + Phosphate + ADP + Dethiobiotin  (cytosol)
   Genes: mmp1573

4. Biotin synthase, EC 2.8.1.6
   S-Adenosyl-L-methionine + Dethiobiotin + S -> H + L-Methionine + 5'-Deoxyadenosine + BIOT  (cytosol)
   Genes: mmp1238

Genes: mmp1575, mmp1238, mmp1573, mmp0865